# Pentose phosphate pathway - Halorubrum sp. BOL3-1
KEGG pathway halb00030
Organism: Halorubrum sp. BOL3-1 (Prokaryotes > Archaea > Methanobacteriota > Halorubrum)
Projected from a reference pathway through KEGG orthologs, so not all of it need apply to this organism.
Class: Metabolism > Carbohydrate metabolism

## Pentose phosphate pathway, oxidative phase, glucose-6P => ribulose-5P (module M00006, complete in this genome)
(1) beta-D-Glucose 6-phosphate => D-Glucono-1,5-lactone 6-phosphate. beta-D-Glucose 6-phosphate + NAD+ <=> D-Glucono-1,5-lactone 6-phosphate + NADH + H+ (R10907, EC 1.1.1.388). Catalysed by NAD+ dependent glucose-6-phosphate dehydrogenase: EKH57_11815.
(2) D-Glucono-1,5-lactone 6-phosphate => 6-Phospho-D-gluconate. D-Glucono-1,5-lactone 6-phosphate + H2O <=> 6-Phospho-D-gluconate (R02035, EC 3.1.1.31). Catalysed by 6-phosphogluconolactonase: EKH57_15600.
(3) 6-Phospho-D-gluconate => D-Ribulose 5-phosphate. 6-Phospho-D-gluconate + NADP+ <=> D-Ribulose 5-phosphate + CO2 + NADPH + H+ (R01528, EC 1.1.1.44). Catalysed by 6-phosphogluconate dehydrogenase: EKH57_17340. Alternatively: 6-Phospho-D-gluconate + NAD+ <=> D-Ribulose 5-phosphate + CO2 + NADH + H+ (R10221, EC 1.1.1.343). Catalysed by 6-phosphogluconate dehydrogenase: EKH57_17340.

## Semi-phosphorylative Entner-Doudoroff pathway, gluconate => glycerate-3P (module M00308, complete in this genome)
(1) D-Gluconic acid => 2-Dehydro-3-deoxy-D-gluconate. D-Gluconic acid <=> 2-Dehydro-3-deoxy-D-gluconate + H2O (R01538, EC 4.2.1.140). Catalysed by gluconate/galactonate dehydratase: EKH57_01910.
(2) 2-Dehydro-3-deoxy-D-gluconate => 2-Dehydro-3-deoxy-6-phospho-D-gluconate. ATP + 2-Dehydro-3-deoxy-D-gluconate <=> ADP + 2-Dehydro-3-deoxy-6-phospho-D-gluconate (R01541, EC 2.7.1.45). Catalysed by 2-dehydro-3-deoxygluconokinase: EKH57_08790.
(3) 2-Dehydro-3-deoxy-6-phospho-D-gluconate <=> D-Glyceraldehyde 3-phosphate + Pyruvate (R05605, EC 4.1.2.14). Catalysed by 2-dehydro-3-deoxyphosphogluconate aldolase / (4S)-4-hydroxy-2-oxoglutarate aldolase: EKH57_08740, eda (EKH57_10615).
(4) D-Glyceraldehyde 3-phosphate => 3-Phospho-D-glyceroyl phosphate. D-Glyceraldehyde 3-phosphate + Orthophosphate + NAD+ <=> 3-Phospho-D-glyceroyl phosphate + NADH + H+ (R01061, EC 1.2.1.12, 1.2.1.59). Catalysed by glyceraldehyde 3-phosphate dehydrogenase (phosphorylating): gap (EKH57_13100); glyceraldehyde-3-phosphate dehydrogenase (NAD(P)+) (phosphorylating): EKH57_01770. Alternatively: D-Glyceraldehyde 3-phosphate + Orthophosphate + NADP+ <=> 3-Phospho-D-glyceroyl phosphate + NADPH + H+ (R01063, EC 1.2.1.59). Catalysed by glyceraldehyde-3-phosphate dehydrogenase (NAD(P)+) (phosphorylating): EKH57_01770.
(5) 3-Phospho-D-glyceroyl phosphate => 3-Phospho-D-glycerate. ATP + 3-Phospho-D-glycerate <=> ADP + 3-Phospho-D-glyceroyl phosphate (R01512, EC 2.7.2.3). Catalysed by phosphoglycerate kinase: EKH57_13095.

## Pentose phosphate pathway (Pentose phosphate cycle) (module M00004, partly present)
(1) beta-D-Glucose 6-phosphate => D-Glucono-1,5-lactone 6-phosphate. Reaction R10907 (EKH57_11815), as in step 1 of module M00006.
(2) D-Glucono-1,5-lactone 6-phosphate => 6-Phospho-D-gluconate. Reaction R02035 (EKH57_15600), as in step 2 of module M00006.
(3) 6-Phospho-D-gluconate => D-Ribulose 5-phosphate. Reaction R01528 (EKH57_17340), as in step 3 of module M00006. Alternatively: Reaction R10221 (EKH57_17340), as in step 3 of module M00006.
(4) D-Ribulose 5-phosphate <=> D-Xylulose 5-phosphate. Reaction R01529. No gene is listed for this step.
(5) From the product of step 3: D-Ribulose 5-phosphate <=> D-Ribose 5-phosphate. D-Ribose 5-phosphate <=> D-Ribulose 5-phosphate (R01056, EC 5.3.1.6). Catalysed by ribose 5-phosphate isomerase A: rpiA (EKH57_10760).
(6) D-Ribose 5-phosphate + D-Xylulose 5-phosphate <=> Sedoheptulose 7-phosphate + D-Glyceraldehyde 3-phosphate. Reaction R01641. No gene is listed for this step.
(7) Sedoheptulose 7-phosphate + D-Glyceraldehyde 3-phosphate <=> D-Erythrose 4-phosphate + D-Fructose 6-phosphate. Reaction R08575. No gene is listed for this step.
(8) D-Erythrose 4-phosphate + D-Xylulose 5-phosphate <=> D-Fructose 6-phosphate + D-Glyceraldehyde 3-phosphate. Reaction R01067. No gene is listed for this step.
(9) D-Fructose 6-phosphate <=> alpha-D-Glucose 6-phosphate. alpha-D-Glucose 6-phosphate <=> D-Fructose 6-phosphate (R13199, EC 5.3.1.9). Catalysed by glucose-6-phosphate isomerase: EKH57_14415.
(10) alpha-D-Glucose 6-phosphate <=> beta-D-Glucose 6-phosphate (R02739, EC 5.3.1.9). Catalysed by glucose-6-phosphate isomerase: EKH57_14415.

## Semi-phosphorylative Entner-Doudoroff pathway, gluconate/galactonate => glycerate-3P (module M00633, partly present)
(1) D-Gluconic acid => 2-Dehydro-3-deoxy-D-gluconate. Reaction R01538 (EKH57_01910), as in step 1 of module M00308.
(2) 2-Dehydro-3-deoxy-D-gluconate => 2-Dehydro-3-deoxy-6-phospho-D-gluconate. Reaction R01541 (EKH57_08790), as in step 2 of module M00308.
(3) 2-Dehydro-3-deoxy-6-phospho-D-gluconate <=> D-Glyceraldehyde 3-phosphate + Pyruvate. Reaction R05605 (EKH57_08740, eda), as in step 3 of module M00308.
(4) New starting compound: D-Galactonate => 2-Dehydro-3-deoxy-D-galactonate. D-Galactonate <=> 2-Dehydro-3-deoxy-D-galactonate + H2O (R03033, EC 4.2.1.140). Catalysed by gluconate/galactonate dehydratase: EKH57_01910.
(5) 2-Dehydro-3-deoxy-D-galactonate => 2-Dehydro-3-deoxy-6-phospho-D-galactonate. Reaction R03387. No gene is listed for this step.
(6) 2-Dehydro-3-deoxy-6-phospho-D-galactonate => D-Glyceraldehyde 3-phosphate. Reaction R01064. No gene is listed for this step.
(7) D-Glyceraldehyde 3-phosphate => 3-Phospho-D-glycerate. D-Glyceraldehyde 3-phosphate + NADP+ + H2O <=> 3-Phospho-D-glycerate + NADPH + H+ (R01058, EC 1.2.1.90). Catalysed by glyceraldehyde-3-phosphate dehydrogenase [NAD(P)+]: EKH57_03600. Alternatively: D-Glyceraldehyde 3-phosphate + NAD+ + H2O <=> 3-Phospho-D-glycerate + NADH + H+ (R10860, EC 1.2.1.90). Catalysed by glyceraldehyde-3-phosphate dehydrogenase [NAD(P)+]: EKH57_03600.

## Further reactions
* D-Fructose 1,6-bisphosphate <=> D-Glyceraldehyde 3-phosphate. D-Fructose 1,6-bisphosphate <=> Glycerone phosphate + D-Glyceraldehyde 3-phosphate (R01068, EC 4.1.2.13). Catalysed by fructose-bisphosphate aldolase, class I: EKH57_12885; fructose-bisphosphate aldolase / 2-amino-3,7-dideoxy-D-threo-hept-6-ulosonate synthase: EKH57_03855.
* D-Ribose 5-phosphate <=> 5-Phospho-alpha-D-ribose 1-diphosphate. ATP + D-Ribose 5-phosphate <=> AMP + 5-Phospho-alpha-D-ribose 1-diphosphate (R01049, EC 2.7.6.1). Catalysed by ribose-phosphate pyrophosphokinase: prs (EKH57_14975).
* D-Glyceraldehyde => D-Glycerate. D-Glyceraldehyde + H2O + Oxidized ferredoxin <=> D-Glycerate + H+ + Reduced ferredoxin (R08571, EC 1.2.7.5). Catalysed by aldehyde:ferredoxin oxidoreductase: EKH57_02925, EKH57_13970, EKH57_15380.
* D-Fructose 1,6-bisphosphate => D-Fructose 6-phosphate. D-Fructose 1,6-bisphosphate + H2O <=> D-Fructose 6-phosphate + Orthophosphate (R00762, EC 3.1.3.11). Catalysed by fructose-1,6-bisphosphatase I: EKH57_12890.
* alpha-D-Glucose 6-phosphate <=> beta-D-Fructose 6-phosphate (R02740, EC 5.3.1.9). Catalysed by glucose-6-phosphate isomerase: EKH57_14415.
* D-Glycerate => 2-Phospho-D-glycerate. D-Glycerate + ATP <=> 2-Phospho-D-glycerate + ADP (R08572, EC 2.7.1.165). Catalysed by glycerate 2-kinase: EKH57_09650.
* D-Glucose => D-Glucono-1,5-lactone. D-Glucose + Quinone <=> D-Glucono-1,5-lactone + Hydroquinone (R00305, EC 1.1.5.9). Catalysed by glucose dehydrogenase: EKH57_10545.
* D-Ribose <=> D-Ribose 5-phosphate. ATP + D-Ribose <=> ADP + D-Ribose 5-phosphate (R01051, EC 2.7.1.15). Catalysed by ribokinase: EKH57_06010.
* alpha-D-Ribose 1-phosphate <=> D-Ribose 5-phosphate (R01057, EC 5.4.2.2, 5.4.2.7). Catalysed by phosphomannomutase / phosphoglucomutase: glmM (EKH57_13720); phosphopentomutase: EKH57_04665.
* beta-D-Glucose <=> D-Glucono-1,5-lactone. beta-D-Glucose + NAD+ <=> D-Glucono-1,5-lactone + NADH + H+ (R01520, EC 1.1.1.47). Catalysed by glucose 1-dehydrogenase: EKH57_08775.
* beta-D-Glucose <=> D-Glucono-1,5-lactone. beta-D-Glucose + NADP+ <=> D-Glucono-1,5-lactone + NADPH + H+ (R01521, EC 1.1.1.47). Catalysed by glucose 1-dehydrogenase: EKH57_08775.
* 2-Deoxy-D-ribose 1-phosphate <=> 2-Deoxy-D-ribose 5-phosphate (R02749, EC 5.4.2.7). Catalysed by phosphopentomutase: EKH57_04665.
* 2-Deoxy-D-ribose 5-phosphate <=> D-Glyceraldehyde 3-phosphate. 2-Deoxy-D-ribose 5-phosphate <=> D-Glyceraldehyde 3-phosphate + Acetaldehyde (R01066, EC 4.1.2.4). Catalysed by deoxyribose-phosphate aldolase: deoC (EKH57_14055).
* Deoxyribose <=> 2-Deoxy-D-ribose 5-phosphate. 2-Deoxy-D-ribose 5-phosphate + ADP <=> Deoxyribose + ATP (R02750, EC 2.7.1.15). Catalysed by ribokinase: EKH57_06010.
* D-Ribose 1,5-bisphosphate <=> D-Ribulose 1,5-bisphosphate (R10555, EC 5.3.1.29). Catalysed by ribose 1,5-bisphosphate isomerase: EKH57_13805.
* alpha-D-Ribose 1-phosphate => D-Ribose 1,5-bisphosphate. alpha-D-Ribose 1-phosphate + ATP <=> D-Ribose 1,5-bisphosphate + ADP (R13089, EC 2.7.1.239). Catalysed by alpha-D-ribose-1-phosphate 5-kinase (ATP): EKH57_13810.

## Other genes on the map
* EKH57_06810: glucose dehydrogenase [K22969; EC 1.1.1.47]

## Modules complete in this genome
* PRPP biosynthesis, ribose-5P => PRPP (M00005)
* Pentose phosphate pathway, oxidative phase, glucose-6P => ribulose-5P (M00006)
* Semi-phosphorylative Entner-Doudoroff pathway, gluconate => glycerate-3P (M00308)
* Pentose bisphosphate pathway (nucleoside degradation), archaea, nucleoside/NMP => 3-PGA/glycerone phosphate (M00968)
